One subsystem of Model Exported from COBRA Toolbox (hongzhonglu/yeast_GEM_multi_omics_analysis), a genome-scale metabolic model of Saccharomyces cerevisiae S288C: 17 reactions and 18 genes.

reaction | equation | compartment | EC | gene rule | PMID
5'-nucleotidase (CMP) | CMP + H2O => cytidine + phosphate | cytoplasm | - | PHM8 [YER037W] or SDT1 [YGL224C] | -
5'-nucleotidase (UMP) | H2O + UMP => phosphate + uridine | cytoplasm | - | PHM8 [YER037W] or SDT1 [YGL224C] | -
NAD diphosphatase | H2O + NAD => AMP + 2 H+ + NMN | cytoplasm | - | NPY1 [YGL067W] | -
NAD kinase | ATP + NAD => ADP + H+ + NADP(+) | cytoplasm | - | YEF1 [YEL041W] or UTR1 [YJR049C] | -
NAD kinase | ATP + NAD => ADP + H+ + NADP(+) | cytoplasm | - | YEF1 [YEL041W] or UTR1 [YJR049C] or POS5 [YPL188W] | -
NAD nucleosidase nuclear | H2O + NAD => ADP-ribose + H+ + nicotinamide | cytoplasm | - | SIR2 [YDL042C] or HST4 [YDR191W] or HST1 [YOL068C] or HST3 [YOR025W] or HST2 [YPL015C] | -
NAD synthase | ATP + deamido-NAD(+) + H2O + L-glutamine <=> AMP + diphosphate + H+ + L-glutamate + NAD | cytoplasm | - | QNS1 [YHR074W] | -
NADH kinase | ATP + NADH => ADP + H+ + NADPH | cytoplasm | - | YEF1 [YEL041W] or UTR1 [YJR049C] | -
NADH kinase mitochondrial | ATP + NADH => ADP + H+ + NADPH | cytoplasm | - | YEF1 [YEL041W] or UTR1 [YJR049C] or POS5 [YPL188W] | -
NAPRtase | ATP + H+ + nicotinate + PRPP => ADP + diphosphate + nicotinic acid D-ribonucleotide + phosphate | cytoplasm | - | NPT1 [YOR209C] | -
nicotinamidase | H2O + nicotinamide => ammonium + nicotinate | cytoplasm | - | PNC1 [YGL037C] | -
NAPRtase | ATP + H+ + nicotinate + PRPP => ADP + diphosphate + nicotinic acid D-ribonucleotide + phosphate | cytoplasm | - | NPT1 [YOR209C] | -
nicotinate-nucleotide adenylyltransferase | ATP + H+ + nicotinic acid D-ribonucleotide => deamido-NAD(+) + diphosphate | cytoplasm | - | NMA2 [YGR010W] or NMA1 [YLR328W] | -
NAD synthase | ATP + deamido-NAD(+) + H2O + L-glutamine => AMP + diphosphate + H+ + L-glutamate + NAD | cytoplasm | - | QNS1 [YHR074W] | -
nicotinamide N-methyltransferase | nicotinamide + S-adenosyl-L-methionine => 1-methylnicotinamide + S-adenosyl-L-homocysteine | cytoplasm | - | NNT1 [YLR285W] | -
nicotinate-nucleotide diphosphorylase (carboxylating) | 2 H+ + PRPP + quinolinate => carbon dioxide + diphosphate + nicotinic acid D-ribonucleotide | cytoplasm | - | BNA6 [YFR047C] | -
deamino-NAD diphosphatase | H2O + deamido-NAD(+) => AMP + 2 H+ + nicotinic acid D-ribonucleotide | cytoplasm | - | NPY1 [YGL067W] | -

Subsystem: Nicotinate and nicotinamide metabolism